Mus musculus (SchroederLabWSU/ecMMU1868-TPS): Reactions with no subsystem (part 3 of 6)
Organism: Mus musculus
2035 reactions and 1849 genes.

743. usage_prot_F6Q3K8
   prot_pool → prot_F6Q3K8  (cytoplasm)
   Genes: Mpi

744. usage_prot_F6QCP8
   prot_pool → prot_F6QCP8  (cytoplasm)
   Genes: Ace

745. usage_prot_F6QGX7
   prot_pool → prot_F6QGX7  (cytoplasm)
   Genes: Dolpp1

746. usage_prot_F6RJE8
   prot_pool → prot_F6RJE8  (cytoplasm)
   Genes: Pip4k2a

747. usage_prot_F6RN86
   prot_pool → prot_F6RN86  (cytoplasm)
   Genes: Abat

748. usage_prot_F6RP11
   prot_pool → prot_F6RP11  (cytoplasm)
   Genes: Ak3

749. usage_prot_F6S3U4
   prot_pool → prot_F6S3U4  (cytoplasm)
   Genes: Degs1

750. usage_prot_F6S7B0
   prot_pool → prot_F6S7B0  (cytoplasm)
   Genes: Atp4a

751. usage_prot_F6SG79
   prot_pool → prot_F6SG79  (cytoplasm)
   Genes: Tbxas1

752. usage_prot_F6SMH4
   prot_pool → prot_F6SMH4  (cytoplasm)
   Genes: Soat2

753. usage_prot_F6U4D1
   prot_pool → prot_F6U4D1  (cytoplasm)
   Genes: Glt8d2

754. usage_prot_F6UP77
   prot_pool → prot_F6UP77  (cytoplasm)
   Genes: Amdhd2

755. usage_prot_F6UV46
   prot_pool → prot_F6UV46  (cytoplasm)
   Genes: Hexd

756. usage_prot_F6UXY4
   prot_pool → prot_F6UXY4  (cytoplasm)
   Genes: Slc5a10

757. usage_prot_F6V4K0
   prot_pool → prot_F6V4K0  (cytoplasm)
   Genes: Atp2b4

758. usage_prot_F6V7S2
   prot_pool → prot_F6V7S2  (cytoplasm)
   Genes: Tecrl

759. usage_prot_F6VNW5
   prot_pool → prot_F6VNW5  (cytoplasm)
   Genes: Gclm

760. usage_prot_F6VVY4
   prot_pool → prot_F6VVY4  (cytoplasm)
   Genes: Slc25a1

761. usage_prot_F6W623
   prot_pool → prot_F6W623  (cytoplasm)
   Genes: Kmt2b

762. usage_prot_F6WPW1
   prot_pool → prot_F6WPW1  (cytoplasm)
   Genes: Srd5a3

763. usage_prot_F6X1K1
   prot_pool → prot_F6X1K1  (cytoplasm)
   Genes: Chpt1

764. usage_prot_F6X3X7
   prot_pool → prot_F6X3X7  (cytoplasm)
   Genes: Uggt2

765. usage_prot_F6X9A4
   prot_pool → prot_F6X9A4  (cytoplasm)
   Genes: Inpp5e

766. usage_prot_F6X9C5
   prot_pool → prot_F6X9C5  (cytoplasm)
   Genes: Ids

767. usage_prot_F6Y6Q2
   prot_pool → prot_F6Y6Q2  (cytoplasm)
   Genes: Phospho1

768. usage_prot_F6YUH3
   prot_pool → prot_F6YUH3  (cytoplasm)
   Genes: Bcat1

769. usage_prot_F6Z9B9
   prot_pool → prot_F6Z9B9  (cytoplasm)
   Genes: Ces2h

770. usage_prot_F6ZFT1
   prot_pool → prot_F6ZFT1  (cytoplasm)
   Genes: Ndufab1

771. usage_prot_F6ZLZ4
   prot_pool → prot_F6ZLZ4  (cytoplasm)
   Genes: Dpys

772. usage_prot_F6ZSB7
   prot_pool → prot_F6ZSB7  (cytoplasm)
   Genes: Phgdh

773. usage_prot_F7AUJ6
   prot_pool → prot_F7AUJ6  (cytoplasm)
   Genes: Slc7a9

774. usage_prot_F7B6K4
   prot_pool → prot_F7B6K4  (cytoplasm)
   Genes: Pank4

775. usage_prot_F7B9W9
   prot_pool → prot_F7B9W9  (cytoplasm)
   Genes: Cyp2a5

776. usage_prot_F7BJL0
   prot_pool → prot_F7BJL0  (cytoplasm)
   Genes: Lss

777. usage_prot_F7BP55
   prot_pool → prot_F7BP55  (cytoplasm)
   Genes: Ak2

778. usage_prot_F7C5U2
   prot_pool → prot_F7C5U2  (cytoplasm)
   Genes: Scarb1

779. usage_prot_F7CFA5
   prot_pool → prot_F7CFA5  (cytoplasm)
   Genes: Glud1

780. usage_prot_F8VPK6
   prot_pool → prot_F8VPK6  (cytoplasm)
   Genes: Xylt1

781. usage_prot_F8VPQ2
   prot_pool → prot_F8VPQ2  (cytoplasm)
   Genes: Rbp1

782. usage_prot_F8VPQ6
   prot_pool → prot_F8VPQ6  (cytoplasm)
   Genes: Alpi

783. usage_prot_F8VQK3
   prot_pool → prot_F8VQK3  (cytoplasm)
   Genes: Gucy1a2

784. usage_prot_F8VQM0
   prot_pool → prot_F8VQM0  (cytoplasm)
   Genes: Akp3

785. usage_prot_F8WH73
   prot_pool → prot_F8WH73  (cytoplasm)
   Genes: Hal

786. usage_prot_F8WHK6
   prot_pool → prot_F8WHK6  (cytoplasm)
   Genes: Phykpl

787. usage_prot_F8WHW6
   prot_pool → prot_F8WHW6  (cytoplasm)
   Genes: Pip5k1c

788. usage_prot_F8WI37
   prot_pool → prot_F8WI37  (cytoplasm)
   Genes: Kmt2c

789. usage_prot_F8WI62
   prot_pool → prot_F8WI62  (cytoplasm)
   Genes: B3gnt9

790. usage_prot_F8WK01
   prot_pool → prot_F8WK01  (cytoplasm)
   Genes: Gcnt7

791. usage_prot_G3UW30
   prot_pool → prot_G3UW30  (cytoplasm)
   Genes: Gbe1

792. usage_prot_G3UWD3
   prot_pool → prot_G3UWD3  (cytoplasm)
   Genes: Bdh2

793. usage_prot_G3UWI7
   prot_pool → prot_G3UWI7  (cytoplasm)
   Genes: B3gnt2

794. usage_prot_G3UX86
   prot_pool → prot_G3UX86  (cytoplasm)
   Genes: Nsf

795. usage_prot_G3UXC5
   prot_pool → prot_G3UXC5  (cytoplasm)
   Genes: Pepd

796. usage_prot_G3UXD2
   prot_pool → prot_G3UXD2  (cytoplasm)
   Genes: Cp

797. usage_prot_G3UXJ8
   prot_pool → prot_G3UXJ8  (cytoplasm)
   Genes: Acot8

798. usage_prot_G3UXV3
   prot_pool → prot_G3UXV3  (cytoplasm)
   Genes: Sdr42e1

799. usage_prot_G3UXV8
   prot_pool → prot_G3UXV8  (cytoplasm)
   Genes: Cyb5r1

800. usage_prot_G3UXW8
   prot_pool → prot_G3UXW8  (cytoplasm)
   Genes: Tpo

801. usage_prot_G3UXX3
   prot_pool → prot_G3UXX3  (cytoplasm)
   Genes: Spr

802. usage_prot_G3UXY9
   prot_pool → prot_G3UXY9  (cytoplasm)
   Genes: Enpp2

803. usage_prot_G3UYA2
   prot_pool → prot_G3UYA2  (cytoplasm)
   Genes: Dctd

804. usage_prot_G3UYS7
   prot_pool → prot_G3UYS7  (cytoplasm)
   Genes: Ces3b

805. usage_prot_G3UYV3
   prot_pool → prot_G3UYV3  (cytoplasm)
   Genes: Guk1

806. usage_prot_G3UZZ9
   prot_pool → prot_G3UZZ9  (cytoplasm)
   Genes: Shmt1

807. usage_prot_G3X8Q9
   prot_pool → prot_G3X8Q9  (cytoplasm)
   Genes: Cyp2b10

808. usage_prot_G3XA26
   prot_pool → prot_G3XA26  (cytoplasm)
   Genes: Ca7

809. usage_prot_G3XA48
   prot_pool → prot_G3XA48  (cytoplasm)
   Genes: Idi1

810. usage_prot_G5E8F4
   prot_pool → prot_G5E8F4  (cytoplasm)
   Genes: Fpgt

811. usage_prot_G5E8H9
   prot_pool → prot_G5E8H9  (cytoplasm)
   Genes: Rdh19

812. usage_prot_G5E8W7
   prot_pool → prot_G5E8W7  (cytoplasm)
   Genes: Ppt2

813. usage_prot_G8DXH6
   prot_pool → prot_G8DXH6  (cytoplasm)
   Genes: Acot7

814. usage_prot_G8DXR6
   prot_pool → prot_G8DXR6  (cytoplasm)
   Genes: Atp5f1e

815. usage_prot_H3BJ49
   prot_pool → prot_H3BJ49  (cytoplasm)
   Genes: Cers5

816. usage_prot_H3BJL6
   prot_pool → prot_H3BJL6  (cytoplasm)
   Genes: Esd

817. usage_prot_H3BJV5
   prot_pool → prot_H3BJV5  (cytoplasm)
   Genes: Fh1

818. usage_prot_H3BKR7
   prot_pool → prot_H3BKR7  (cytoplasm)
   Genes: Cds2

819. usage_prot_H3BKZ9
   prot_pool → prot_H3BKZ9  (cytoplasm)
   Genes: Cers4

820. usage_prot_H3BL08
   prot_pool → prot_H3BL08  (cytoplasm)
   Genes: Cers6

821. usage_prot_H7BX88
   prot_pool → prot_H7BX88  (cytoplasm)
   Genes: Crat

822. usage_prot_H7BXC3
   prot_pool → prot_H7BXC3  (cytoplasm)
   Genes: Tpi1

823. usage_prot_I6L9A6
   prot_pool → prot_I6L9A6  (cytoplasm)
   Genes: Mtmr7

824. usage_prot_I7HIF3
   prot_pool → prot_I7HIF3  (cytoplasm)
   Genes: Atp1b2

825. usage_prot_I7HPX6
   prot_pool → prot_I7HPX6  (cytoplasm)
   Genes: Uqcrq

826. usage_prot_J3QMC6
   prot_pool → prot_J3QMC6  (cytoplasm)
   Genes: Gmds

827. usage_prot_J3QMX0
   prot_pool → prot_J3QMX0  (cytoplasm)
   Genes: Rpp14

828. usage_prot_J3QN31
   prot_pool → prot_J3QN31  (cytoplasm)
   Genes: Adss1

829. usage_prot_J3QP71
   prot_pool → prot_J3QP71  (cytoplasm)
   Genes: Bsg

830. usage_prot_J3QPZ9
   prot_pool → prot_J3QPZ9  (cytoplasm)
   Genes: Eno3

831. usage_prot_K0J1C6
   prot_pool → prot_K0J1C6  (cytoplasm)
   Genes: Extl2

832. usage_prot_K3W4Q2
   prot_pool → prot_K3W4Q2  (cytoplasm)
   Genes: Dio3

833. usage_prot_K3W4S6
   prot_pool → prot_K3W4S6  (cytoplasm)
   Genes: Gyg1

834. usage_prot_K9J7B2
   prot_pool → prot_K9J7B2  (cytoplasm)
   Genes: Ugt1a6b

835. usage_prot_L7N466
   prot_pool → prot_L7N466  (cytoplasm)
   Genes: Mthfsl

836. usage_prot_M0QWG6
   prot_pool → prot_M0QWG6  (cytoplasm)
   Genes: Pde6d

837. usage_prot_M4KB43
   prot_pool → prot_M4KB43  (cytoplasm)
   Genes: Kmt2e

838. usage_prot_O08650
   prot_pool → prot_O08650  (cytoplasm)
   Genes: Has3

839. usage_prot_O08832
   prot_pool → prot_O08832  (cytoplasm)
   Genes: Galnt4

840. usage_prot_O08908
   prot_pool → prot_O08908  (cytoplasm)
   Genes: Pik3r2

841. usage_prot_O09101
   prot_pool → prot_O09101  (cytoplasm)
   Genes: Pigf

842. usage_prot_O09111
   prot_pool → prot_O09111  (cytoplasm)
   Genes: Ndufb11

843. usage_prot_O09114
   prot_pool → prot_O09114  (cytoplasm)
   Genes: Ptgds

844. usage_prot_O09160
   prot_pool → prot_O09160  (cytoplasm)
   Genes: Fut1

845. usage_prot_O09164
   prot_pool → prot_O09164  (cytoplasm)
   Genes: Sod3

846. usage_prot_O09173
   prot_pool → prot_O09173  (cytoplasm)
   Genes: Hgd

847. usage_prot_O09174
   prot_pool → prot_O09174  (cytoplasm)
   Genes: Amacr

848. usage_prot_O35074
   prot_pool → prot_O35074  (cytoplasm)
   Genes: Ptgis

849. usage_prot_O35084
   prot_pool → prot_O35084  (cytoplasm)
   Genes: Cyp27b1

850. usage_prot_O35308
   prot_pool → prot_O35308  (cytoplasm)
   Genes: Slc16a8

851. usage_prot_O35316
   prot_pool → prot_O35316  (cytoplasm)
   Genes: Slc6a6

852. usage_prot_O35386
   prot_pool → prot_O35386  (cytoplasm)
   Genes: Phyh

853. usage_prot_O35405
   prot_pool → prot_O35405  (cytoplasm)
   Genes: Pld3

854. usage_prot_O35423
   prot_pool → prot_O35423  (cytoplasm)
   Genes: Agxt

855. usage_prot_O35459
   prot_pool → prot_O35459  (cytoplasm)
   Genes: Ech1

856. usage_prot_O35469
   prot_pool → prot_O35469  (cytoplasm)
   Genes: Hsd3b6

857. usage_prot_O35488
   prot_pool → prot_O35488  (cytoplasm)
   Genes: Slc27a2

858. usage_prot_O35490
   prot_pool → prot_O35490  (cytoplasm)
   Genes: Bhmt

859. usage_prot_O35604
   prot_pool → prot_O35604  (cytoplasm)
   Genes: Npc1

860. usage_prot_O35633
   prot_pool → prot_O35633  (cytoplasm)
   Genes: Slc32a1

861. usage_prot_O35657
   prot_pool → prot_O35657  (cytoplasm)
   Genes: Neu1

862. usage_prot_O35683
   prot_pool → prot_O35683  (cytoplasm)
   Genes: Ndufa1

863. usage_prot_O35704
   prot_pool → prot_O35704  (cytoplasm)
   Genes: Sptlc1

864. usage_prot_O35958
   prot_pool → prot_O35958  (cytoplasm)
   Genes: Ddc

865. usage_prot_O35969
   prot_pool → prot_O35969  (cytoplasm)
   Genes: Gamt

866. usage_prot_O54750
   prot_pool → prot_O54750  (cytoplasm)
   Genes: Cyp2j6

867. usage_prot_O54752
   prot_pool → prot_O54752  (cytoplasm)
   Genes: Naglu

868. usage_prot_O54754
   prot_pool → prot_O54754  (cytoplasm)
   Genes: Aox1

869. usage_prot_O54865
   prot_pool → prot_O54865  (cytoplasm)
   Genes: Gucy1b1

870. usage_prot_O54904
   prot_pool → prot_O54904  (cytoplasm)
   Genes: B3galt1

871. usage_prot_O54905
   prot_pool → prot_O54905  (cytoplasm)
   Genes: B3galt2

872. usage_prot_O54984
   prot_pool → prot_O54984  (cytoplasm)
   Genes: Arsa

873. usage_prot_O55023
   prot_pool → prot_O55023  (cytoplasm)
   Genes: Impa1

874. usage_prot_O55026
   prot_pool → prot_O55026  (cytoplasm)
   Genes: Entpd2

875. usage_prot_O55093
   prot_pool → prot_O55093  (cytoplasm)
   Genes: Slc3a1

876. usage_prot_O55192
   prot_pool → prot_O55192  (cytoplasm)
   Genes: Slc6a2

877. usage_prot_O55229
   prot_pool → prot_O55229  (cytoplasm)
   Genes: Chkb

878. usage_prot_O55241
   prot_pool → prot_O55241  (cytoplasm)
   Genes: Ppox

879. usage_prot_O70122
   prot_pool → prot_O70122  (cytoplasm)
   Genes: Slc5a1

880. usage_prot_O70285
   prot_pool → prot_O70285  (cytoplasm)
   Genes: Pde4a

881. usage_prot_O70286
   prot_pool → prot_O70286  (cytoplasm)
   Genes: Pde4d

882. usage_prot_O70322
   prot_pool → prot_O70322  (cytoplasm)
   Genes: Abcb6

883. usage_prot_O70324
   prot_pool → prot_O70324  (cytoplasm)
   Genes: Slc16a2

884. usage_prot_O70451
   prot_pool → prot_O70451  (cytoplasm)
   Genes: Slc16a7

885. usage_prot_O70503
   prot_pool → prot_O70503  (cytoplasm)
   Genes: Hsd17b12

886. usage_prot_O70577
   prot_pool → prot_O70577  (cytoplasm)
   Genes: Slc22a2

887. usage_prot_O70579
   prot_pool → prot_O70579  (cytoplasm)
   Genes: Slc25a17

888. usage_prot_O88199
   prot_pool → prot_O88199  (cytoplasm)
   Genes: Chst3

889. usage_prot_O88444
   prot_pool → prot_O88444  (cytoplasm)
   Genes: Adcy1

890. usage_prot_O88451
   prot_pool → prot_O88451  (cytoplasm)
   Genes: Rdh7

891. usage_prot_O88502
   prot_pool → prot_O88502  (cytoplasm)
   Genes: Pde8a

892. usage_prot_O88561
   prot_pool → prot_O88561  (cytoplasm)
   Genes: Slc27a3

893. usage_prot_O88576
   prot_pool → prot_O88576  (cytoplasm)
   Genes: Slc6a18

894. usage_prot_O88587
   prot_pool → prot_O88587  (cytoplasm)
   Genes: Comt

895. usage_prot_O88693
   prot_pool → prot_O88693  (cytoplasm)
   Genes: Ugcg

896. usage_prot_O88736
   prot_pool → prot_O88736  (cytoplasm)
   Genes: Hsd17b7

897. usage_prot_O88819
   prot_pool → prot_O88819  (cytoplasm)
   Genes: Fut9

898. usage_prot_O88822
   prot_pool → prot_O88822  (cytoplasm)
   Genes: Sc5d

899. usage_prot_O88862
   prot_pool → prot_O88862  (cytoplasm)
   Genes: Cad

900. usage_prot_O88885
   prot_pool → prot_O88885  (cytoplasm)
   Genes: Sphk1

901. usage_prot_O88909
   prot_pool → prot_O88909  (cytoplasm)
   Genes: Slc22a8

902. usage_prot_O88962
   prot_pool → prot_O88962  (cytoplasm)
   Genes: Cyp8b1

903. usage_prot_O88986
   prot_pool → prot_O88986  (cytoplasm)
   Genes: Gcat

904. usage_prot_O89061
   prot_pool → prot_O89061  (cytoplasm)
   Genes: Alad

905. usage_prot_P00375
   prot_pool → prot_P00375  (cytoplasm)
   Genes: Dhfr

906. usage_prot_P00687
   prot_pool → prot_P00687  (cytoplasm)
   Genes: Amy1

907. usage_prot_P00688
   prot_pool → prot_P00688  (cytoplasm)
   Genes: Amy2a5

908. usage_prot_P03958
   prot_pool → prot_P03958  (cytoplasm)
   Genes: Ada

909. usage_prot_P05063
   prot_pool → prot_P05063  (cytoplasm)
   Genes: Aldoc

910. usage_prot_P05201
   prot_pool → prot_P05201  (cytoplasm)
   Genes: Got1

911. usage_prot_P05202
   prot_pool → prot_P05202  (cytoplasm)
   Genes: Got2

912. usage_prot_P07742
   prot_pool → prot_P07742  (cytoplasm)
   Genes: Rrm1

913. usage_prot_P08228
   prot_pool → prot_P08228  (cytoplasm)
   Genes: Sod1

914. usage_prot_P09041
   prot_pool → prot_P09041  (cytoplasm)
   Genes: Pgk2

915. usage_prot_P0C1Q2
   prot_pool → prot_P0C1Q2  (cytoplasm)
   Genes: Pde11a

916. usage_prot_P0C871
   prot_pool → prot_P0C871  (cytoplasm)
   Genes: Pla2g4b

917. usage_prot_P10852
   prot_pool → prot_P10852  (cytoplasm)
   Genes: Slc3a2

918. usage_prot_P11725
   prot_pool → prot_P11725  (cytoplasm)
   Genes: Otc

919. usage_prot_P12242
   prot_pool → prot_P12242  (cytoplasm)
   Genes: Ucp1

920. usage_prot_P12265
   prot_pool → prot_P12265  (cytoplasm)
   Genes: Gusb

921. usage_prot_P12382
   prot_pool → prot_P12382  (cytoplasm)
   Genes: Pfkl

922. usage_prot_P12710
   prot_pool → prot_P12710  (cytoplasm)
   Genes: Fabp1

923. usage_prot_P12787
   prot_pool → prot_P12787  (cytoplasm)
   Genes: Cox5a

924. usage_prot_P13439
   prot_pool → prot_P13439  (cytoplasm)
   Genes: Umps

925. usage_prot_P13516
   prot_pool → prot_P13516  (cytoplasm)
   Genes: Scd1

926. usage_prot_P15105
   prot_pool → prot_P15105  (cytoplasm)
   Genes: Glul

927. usage_prot_P15327
   prot_pool → prot_P15327  (cytoplasm)
   Genes: Bpgm

928. usage_prot_P15392
   prot_pool → prot_P15392  (cytoplasm)
   Genes: Cyp2a4

929. usage_prot_P15539
   prot_pool → prot_P15539  (cytoplasm)
   Genes: Cyp11b2

930. usage_prot_P16015
   prot_pool → prot_P16015  (cytoplasm)
   Genes: Ca3

931. usage_prot_P16330
   prot_pool → prot_P16330  (cytoplasm)
   Genes: Cnp

932. usage_prot_P16332
   prot_pool → prot_P16332  (cytoplasm)
   Genes: Mmut

933. usage_prot_P16460
   prot_pool → prot_P16460  (cytoplasm)
   Genes: Ass1

934. usage_prot_P17182
   prot_pool → prot_P17182  (cytoplasm)
   Genes: Eno1

935. usage_prot_P17532
   prot_pool → prot_P17532  (cytoplasm)
   Genes: Tph1

936. usage_prot_P17892
   prot_pool → prot_P17892  (cytoplasm)
   Genes: Pnliprp2

937. usage_prot_P18155
   prot_pool → prot_P18155  (cytoplasm)
   Genes: Mthfd2

938. usage_prot_P18293
   prot_pool → prot_P18293  (cytoplasm)
   Genes: Npr1

939. usage_prot_P20108
   prot_pool → prot_P20108  (cytoplasm)
   Genes: Prdx3

940. usage_prot_P21765
   prot_pool → prot_P21765  (cytoplasm)
   Genes: Gpx5

941. usage_prot_P22437
   prot_pool → prot_P22437  (cytoplasm)
   Genes: Ptgs1

942. usage_prot_P23492
   prot_pool → prot_P23492  (cytoplasm)
   Genes: Pnp

943. usage_prot_P23589
   prot_pool → prot_P23589  (cytoplasm)
   Genes: Ca5a

944. usage_prot_P23591
   prot_pool → prot_P23591  (cytoplasm)
   Genes: Gfus

945. usage_prot_P24270
   prot_pool → prot_P24270  (cytoplasm)
   Genes: Cat

946. usage_prot_P24527
   prot_pool → prot_P24527  (cytoplasm)
   Genes: Lta4h

947. usage_prot_P24529
   prot_pool → prot_P24529  (cytoplasm)
   Genes: Th

948. usage_prot_P24549
   prot_pool → prot_P24549  (cytoplasm)
   Genes: Aldh1a1

949. usage_prot_P24815
   prot_pool → prot_P24815  (cytoplasm)
   Genes: Hsd3b1

950. usage_prot_P26149
   prot_pool → prot_P26149  (cytoplasm)
   Genes: Hsd3b2

951. usage_prot_P26150
   prot_pool → prot_P26150  (cytoplasm)
   Genes: Hsd3b3

952. usage_prot_P26450
   prot_pool → prot_P26450  (cytoplasm)
   Genes: Pik3r1

953. usage_prot_P27545
   prot_pool → prot_P27545  (cytoplasm)
   Genes: Cers1

954. usage_prot_P27656
   prot_pool → prot_P27656  (cytoplasm)
   Genes: Lipc

955. usage_prot_P28271
   prot_pool → prot_P28271  (cytoplasm)
   Genes: Aco1

956. usage_prot_P28651
   prot_pool → prot_P28651  (cytoplasm)
   Genes: Ca8

957. usage_prot_P29812
   prot_pool → prot_P29812  (cytoplasm)
   Genes: Dct

958. usage_prot_P31240
   prot_pool → prot_P31240  (cytoplasm)
   Genes: Sis

959. usage_prot_P31648
   prot_pool → prot_P31648  (cytoplasm)
   Genes: Slc6a1

960. usage_prot_P31649
   prot_pool → prot_P31649  (cytoplasm)
   Genes: Slc6a13

961. usage_prot_P31650
   prot_pool → prot_P31650  (cytoplasm)
   Genes: Slc6a11

962. usage_prot_P31651
   prot_pool → prot_P31651  (cytoplasm)
   Genes: Slc6a12

963. usage_prot_P32020
   prot_pool → prot_P32020  (cytoplasm)
   Genes: Scp2

964. usage_prot_P33267
   prot_pool → prot_P33267  (cytoplasm)
   Genes: Cyp2f2

965. usage_prot_P34914
   prot_pool → prot_P34914  (cytoplasm)
   Genes: Ephx2

966. usage_prot_P35486
   prot_pool → prot_P35486  (cytoplasm)
   Genes: Pdha1

967. usage_prot_P35487
   prot_pool → prot_P35487  (cytoplasm)
   Genes: Pdha2

968. usage_prot_P35505
   prot_pool → prot_P35505  (cytoplasm)
   Genes: Fah

969. usage_prot_P35576
   prot_pool → prot_P35576  (cytoplasm)
   Genes: G6pc1

970. usage_prot_P35700
   prot_pool → prot_P35700  (cytoplasm)
   Genes: Prdx1

971. usage_prot_P35846
   prot_pool → prot_P35846  (cytoplasm)
   Genes: Fbp1

972. usage_prot_P36552
   prot_pool → prot_P36552  (cytoplasm)
   Genes: Cpox

973. usage_prot_P38060
   prot_pool → prot_P38060  (cytoplasm)
   Genes: Hmgcl

974. usage_prot_P40935
   prot_pool → prot_P40935  (cytoplasm)
   Genes: Pnmt

975. usage_prot_P41438
   prot_pool → prot_P41438  (cytoplasm)
   Genes: Slc19a1

976. usage_prot_P43023
   prot_pool → prot_P43023  (cytoplasm)
   Genes: Cox6a2

977. usage_prot_P43024
   prot_pool → prot_P43024  (cytoplasm)
   Genes: Cox6a1

978. usage_prot_P43081
   prot_pool → prot_P43081  (cytoplasm)
   Genes: Guca1a

979. usage_prot_P45376
   prot_pool → prot_P45376  (cytoplasm)
   Genes: Akr1b1

980. usage_prot_P45377
   prot_pool → prot_P45377  (cytoplasm)
   Genes: Akr1b8

981. usage_prot_P47713
   prot_pool → prot_P47713  (cytoplasm)
   Genes: Pla2g4a

982. usage_prot_P47857
   prot_pool → prot_P47857  (cytoplasm)
   Genes: Pfkm

983. usage_prot_P47968
   prot_pool → prot_P47968  (cytoplasm)
   Genes: Rpia

984. usage_prot_P48320
   prot_pool → prot_P48320  (cytoplasm)
   Genes: Gad2

985. usage_prot_P48410
   prot_pool → prot_P48410  (cytoplasm)
   Genes: Abcd1

986. usage_prot_P48441
   prot_pool → prot_P48441  (cytoplasm)
   Genes: Idua

987. usage_prot_P48760
   prot_pool → prot_P48760  (cytoplasm)
   Genes: Fpgs

988. usage_prot_P48771
   prot_pool → prot_P48771  (cytoplasm)
   Genes: Cox7a2

989. usage_prot_P48962
   prot_pool → prot_P48962  (cytoplasm)
   Genes: Slc25a4

990. usage_prot_P49282
   prot_pool → prot_P49282  (cytoplasm)
   Genes: Slc11a2

991. usage_prot_P49442
   prot_pool → prot_P49442  (cytoplasm)
   Genes: Inpp1

992. usage_prot_P49586
   prot_pool → prot_P49586  (cytoplasm)
   Genes: Pcyt1a

993. usage_prot_P50992
   prot_pool → prot_P50992  (cytoplasm)
   Genes: Atp4b

994. usage_prot_P51162
   prot_pool → prot_P51162  (cytoplasm)
   Genes: Fabp6

995. usage_prot_P51180
   prot_pool → prot_P51180  (cytoplasm)
   Genes: Mip

996. usage_prot_P51432
   prot_pool → prot_P51432  (cytoplasm)
   Genes: Plcb3

997. usage_prot_P51656
   prot_pool → prot_P51656  (cytoplasm)
   Genes: Hsd17b1

998. usage_prot_P51658
   prot_pool → prot_P51658  (cytoplasm)
   Genes: Hsd17b2

999. usage_prot_P51660
   prot_pool → prot_P51660  (cytoplasm)
   Genes: Hsd17b4

1000. usage_prot_P51661
   prot_pool → prot_P51661  (cytoplasm)
   Genes: Hsd11b2

1001. usage_prot_P51829
   prot_pool → prot_P51829  (cytoplasm)
   Genes: Adcy7

1002. usage_prot_P51881
   prot_pool → prot_P51881  (cytoplasm)
   Genes: Slc25a5

1003. usage_prot_P52480
   prot_pool → prot_P52480  (cytoplasm)
   Genes: Pkm

1004. usage_prot_P52785
   prot_pool → prot_P52785  (cytoplasm)
   Genes: Gucy2e

1005. usage_prot_P52843
   prot_pool → prot_P52843  (cytoplasm)
   Genes: Sult2a1

1006. usage_prot_P52850
   prot_pool → prot_P52850  (cytoplasm)
   Genes: Ndst2

1007. usage_prot_P53986
   prot_pool → prot_P53986  (cytoplasm)
   Genes: Slc16a1

1008. usage_prot_P54751
   prot_pool → prot_P54751  (cytoplasm)
   Genes: St3gal1

1009. usage_prot_P54818
   prot_pool → prot_P54818  (cytoplasm)
   Genes: Galc

1010. usage_prot_P54869
   prot_pool → prot_P54869  (cytoplasm)
   Genes: Hmgcs2

1011. usage_prot_P55014
   prot_pool → prot_P55014  (cytoplasm)
   Genes: Slc12a1

1012. usage_prot_P55050
   prot_pool → prot_P55050  (cytoplasm)
   Genes: Fabp2

1013. usage_prot_P55096
   prot_pool → prot_P55096  (cytoplasm)
   Genes: Abcd3

1014. usage_prot_P55200
   prot_pool → prot_P55200  (cytoplasm)
   Genes: Kmt2a

1015. usage_prot_P56135
   prot_pool → prot_P56135  (cytoplasm)
   Genes: Atp5mf

1016. usage_prot_P56375
   prot_pool → prot_P56375  (cytoplasm)
   Genes: Acyp2

1017. usage_prot_P56383
   prot_pool → prot_P56383  (cytoplasm)
   Genes: Atp5mc2

1018. usage_prot_P56384
   prot_pool → prot_P56384  (cytoplasm)
   Genes: Atp5mc3

1019. usage_prot_P56391
   prot_pool → prot_P56391  (cytoplasm)
   Genes: Cox6b1

1020. usage_prot_P56393
   prot_pool → prot_P56393  (cytoplasm)
   Genes: Cox7b

1021. usage_prot_P56480
   prot_pool → prot_P56480  (cytoplasm)
   Genes: Atp5f1b

1022. usage_prot_P56501
   prot_pool → prot_P56501  (cytoplasm)
   Genes: Ucp3

1023. usage_prot_P56528
   prot_pool → prot_P56528  (cytoplasm)
   Genes: Cd38

1024. usage_prot_P56655
   prot_pool → prot_P56655  (cytoplasm)
   Genes: Cyp2c38

1025. usage_prot_P56656
   prot_pool → prot_P56656  (cytoplasm)
   Genes: Cyp2c39

1026. usage_prot_P57746
   prot_pool → prot_P57746  (cytoplasm)
   Genes: Atp6v1d

1027. usage_prot_P58022
   prot_pool → prot_P58022  (cytoplasm)
   Genes: Loxl2

1028. usage_prot_P60322
   prot_pool → prot_P60322  (cytoplasm)
   Genes: Nos2

1029. usage_prot_P60324
   prot_pool → prot_P60324  (cytoplasm)
   Genes: Nos3

1030. usage_prot_P63082
   prot_pool → prot_P63082  (cytoplasm)
   Genes: Atp6v0c

1031. usage_prot_P63115
   prot_pool → prot_P63115  (cytoplasm)
   Genes: Slc7a10

1032. usage_prot_P70126
   prot_pool → prot_P70126  (cytoplasm)
   Genes: St8sia5

1033. usage_prot_P70172
   prot_pool → prot_P70172  (cytoplasm)
   Genes: Slc10a2

1034. usage_prot_P70181
   prot_pool → prot_P70181  (cytoplasm)
   Genes: Pip5k1b

1035. usage_prot_P70245
   prot_pool → prot_P70245  (cytoplasm)
   Genes: Ebp

1036. usage_prot_P70312
   prot_pool → prot_P70312  (cytoplasm)
   Genes: Has2

1037. usage_prot_P70385
   prot_pool → prot_P70385  (cytoplasm)
   Genes: Hsd17b3

1038. usage_prot_P70404
   prot_pool → prot_P70404  (cytoplasm)
   Genes: Idh3g

1039. usage_prot_P70406
   prot_pool → prot_P70406  (cytoplasm)
   Genes: Ucp2

1040. usage_prot_P70419
   prot_pool → prot_P70419  (cytoplasm)
   Genes: Galnt3

1041. usage_prot_P70423
   prot_pool → prot_P70423  (cytoplasm)
   Genes: Slc7a3

1042. usage_prot_P70453
   prot_pool → prot_P70453  (cytoplasm)
   Genes: Pde7a

1043. usage_prot_P70691
   prot_pool → prot_P70691  (cytoplasm)
   Genes: Ugt1a2

1044. usage_prot_P84309
   prot_pool → prot_P84309  (cytoplasm)
   Genes: Adcy5

1045. usage_prot_P97325
   prot_pool → prot_P97325  (cytoplasm)
   Genes: St3gal3

1046. usage_prot_P97370
   prot_pool → prot_P97370  (cytoplasm)
   Genes: Atp1b3

1047. usage_prot_P97450
   prot_pool → prot_P97450  (cytoplasm)
   Genes: Atp5pf

1048. usage_prot_P97794
   prot_pool → prot_P97794  (cytoplasm)
   Genes: Kcnj8

1049. usage_prot_P97819
   prot_pool → prot_P97819  (cytoplasm)
   Genes: Pla2g6

1050. usage_prot_P98191
   prot_pool → prot_P98191  (cytoplasm)
   Genes: Cds1

1051. usage_prot_P99028
   prot_pool → prot_P99028  (cytoplasm)
   Genes: Uqcrh

1052. usage_prot_Q01065
   prot_pool → prot_Q01065  (cytoplasm)
   Genes: Pde1b

1053. usage_prot_Q02013
   prot_pool → prot_Q02013  (cytoplasm)
   Genes: Aqp1

1054. usage_prot_Q03265
   prot_pool → prot_Q03265  (cytoplasm)
   Genes: Atp5f1a

1055. usage_prot_Q04447
   prot_pool → prot_Q04447  (cytoplasm)
   Genes: Ckb

1056. usage_prot_Q04519
   prot_pool → prot_Q04519  (cytoplasm)
   Genes: Smpd1

1057. usage_prot_Q05117
   prot_pool → prot_Q05117  (cytoplasm)
   Genes: Acp5

1058. usage_prot_Q05685
   prot_pool → prot_Q05685  (cytoplasm)
   Genes: Fbp2

1059. usage_prot_Q05769
   prot_pool → prot_Q05769  (cytoplasm)
   Genes: Ptgs2

1060. usage_prot_Q05915
   prot_pool → prot_Q05915  (cytoplasm)
   Genes: Gch1

1061. usage_prot_Q059Q8
   prot_pool → prot_Q059Q8  (cytoplasm)
   Genes: Cox6b2

1062. usage_prot_Q059U0
   prot_pool → prot_Q059U0  (cytoplasm)
   Genes: Agpat2

1063. usage_prot_Q05A20
   prot_pool → prot_Q05A20  (cytoplasm)
   Genes: Cyp1a1

1064. usage_prot_Q05A37
   prot_pool → prot_Q05A37  (cytoplasm)
   Genes: Has1

1065. usage_prot_Q05BM9
   prot_pool → prot_Q05BM9  (cytoplasm)
   Genes: Nme7

1066. usage_prot_Q05CE5
   prot_pool → prot_Q05CE5  (cytoplasm)
   Genes: B4galt1

1067. usage_prot_Q05DE1
   prot_pool → prot_Q05DE1  (cytoplasm)
   Genes: Dgkz

1068. usage_prot_Q06185
   prot_pool → prot_Q06185  (cytoplasm)
   Genes: Atp5me

1069. usage_prot_Q06772
   prot_pool → prot_Q06772  (cytoplasm)
   Genes: Cyp4a10

1070. usage_prot_Q06EZ3
   prot_pool → prot_Q06EZ3  (cytoplasm)
   Genes: Soat1

1071. usage_prot_Q07417
   prot_pool → prot_Q07417  (cytoplasm)
   Genes: Acads

1072. usage_prot_Q08EC9
   prot_pool → prot_Q08EC9  (cytoplasm)
   Genes: Galnt14

1073. usage_prot_Q09324
   prot_pool → prot_Q09324  (cytoplasm)
   Genes: Gcnt1

1074. usage_prot_Q0QEL9
   prot_pool → prot_Q0QEL9  (cytoplasm)
   Genes: Cs

1075. usage_prot_Q0QEZ4
   prot_pool → prot_Q0QEZ4  (cytoplasm)
   Genes: Sdhb

1076. usage_prot_Q0VAW4
   prot_pool → prot_Q0VAW4  (cytoplasm)
   Genes: Extl1

1077. usage_prot_Q11127
   prot_pool → prot_Q11127  (cytoplasm)
   Genes: Fut4

1078. usage_prot_Q11131
   prot_pool → prot_Q11131  (cytoplasm)
   Genes: Fut7

1079. usage_prot_Q148B1
   prot_pool → prot_Q148B1  (cytoplasm)
   Genes: Cyp2c65

1080. usage_prot_Q148P2
   prot_pool → prot_Q148P2  (cytoplasm)
   Genes: Oxsm

1081. usage_prot_Q148Q4
   prot_pool → prot_Q148Q4  (cytoplasm)
   Genes: Dhrs9

1082. usage_prot_Q149L0
   prot_pool → prot_Q149L0  (cytoplasm)
   Genes: Dhrs2

1083. usage_prot_Q149R8
   prot_pool → prot_Q149R8  (cytoplasm)
   Genes: Hs6st3

1084. usage_prot_Q14B51
   prot_pool → prot_Q14B51  (cytoplasm)
   Genes: Galnt5

1085. usage_prot_Q14BA3
   prot_pool → prot_Q14BA3  (cytoplasm)
   Genes: Slc15a1

1086. usage_prot_Q14BH5
   prot_pool → prot_Q14BH5  (cytoplasm)
   Genes: Pfas

1087. usage_prot_Q14BN8
   prot_pool → prot_Q14BN8  (cytoplasm)
   Genes: Rwdd2a

1088. usage_prot_Q14BT6
   prot_pool → prot_Q14BT6  (cytoplasm)
   Genes: A4gnt

1089. usage_prot_Q14C44
   prot_pool → prot_Q14C44  (cytoplasm)
   Genes: Tecr

1090. usage_prot_Q14DH7
   prot_pool → prot_Q14DH7  (cytoplasm)
   Genes: Acss3

1091. usage_prot_Q1A3B0
   prot_pool → prot_Q1A3B0  (cytoplasm)
   Genes: Cers3

1092. usage_prot_Q1A6V0
   prot_pool → prot_Q1A6V0  (cytoplasm)
   Genes: Inpp4b

1093. usage_prot_Q1RLK6
   prot_pool → prot_Q1RLK6  (cytoplasm)
   Genes: B3gnt4

1094. usage_prot_Q2KHL4
   prot_pool → prot_Q2KHL4  (cytoplasm)
   Genes: Cyp3a16

1095. usage_prot_Q2NKH9
   prot_pool → prot_Q2NKH9  (cytoplasm)
   Genes: Glt6d1

1096. usage_prot_Q2T9H5
   prot_pool → prot_Q2T9H5  (cytoplasm)
   Genes: Vnn3

1097. usage_prot_Q2TK25
   prot_pool → prot_Q2TK25  (cytoplasm)
   Genes: Slc2a8

1098. usage_prot_Q2VTA1
   prot_pool → prot_Q2VTA1  (cytoplasm)
   Genes: Synj2

1099. usage_prot_Q2XU92
   prot_pool → prot_Q2XU92  (cytoplasm)
   Genes: Acsbg2

1100. usage_prot_Q32M04
   prot_pool → prot_Q32M04  (cytoplasm)
   Genes: Prps1l1

1101. usage_prot_Q37018
   prot_pool → prot_Q37018  (cytoplasm)
   Genes: mt-Nd5

1102. usage_prot_Q3KNK3
   prot_pool → prot_Q3KNK3  (cytoplasm)
   Genes: Cyb5r2

1103. usage_prot_Q3T9E7
   prot_pool → prot_Q3T9E7  (cytoplasm)
   Genes: Slc14a1

1104. usage_prot_Q3T9H9
   prot_pool → prot_Q3T9H9  (cytoplasm)
   Genes: Fads3

1105. usage_prot_Q3TA19
   prot_pool → prot_Q3TA19  (cytoplasm)
   Genes: Slc4a1

1106. usage_prot_Q3TA21
   prot_pool → prot_Q3TA21  (cytoplasm)
   Genes: Cyp7b1

1107. usage_prot_Q3TAH6
   prot_pool → prot_Q3TAH6  (cytoplasm)
   Genes: Mansc1

1108. usage_prot_Q3TAS8
   prot_pool → prot_Q3TAS8  (cytoplasm)
   Genes: Dpysl3

1109. usage_prot_Q3TAW7
   prot_pool → prot_Q3TAW7  (cytoplasm)
   Genes: Glb1

1110. usage_prot_Q3TB95
   prot_pool → prot_Q3TB95  (cytoplasm)
   Genes: Man2b1

1111. usage_prot_Q3TCD4
   prot_pool → prot_Q3TCD4  (cytoplasm)
   Genes: Eci2

1112. usage_prot_Q3TCI8
   prot_pool → prot_Q3TCI8  (cytoplasm)
   Genes: Gne

1113. usage_prot_Q3TCW3
   prot_pool → prot_Q3TCW3  (cytoplasm)
   Genes: Fuca1

1114. usage_prot_Q3TDK1
   prot_pool → prot_Q3TDK1  (cytoplasm)
   Genes: Pigc

1115. usage_prot_Q3TDR0
   prot_pool → prot_Q3TDR0  (cytoplasm)
   Genes: Kdsr

1116. usage_prot_Q3TED0
   prot_pool → prot_Q3TED0  (cytoplasm)
   Genes: Slco2a1

1117. usage_prot_Q3TEF1
   prot_pool → prot_Q3TEF1  (cytoplasm)
   Genes: Gclc

1118. usage_prot_Q3TEL5
   prot_pool → prot_Q3TEL5  (cytoplasm)
   Genes: Lipa

1119. usage_prot_Q3TF14
   prot_pool → prot_Q3TF14  (cytoplasm)
   Genes: Ahcy

1120. usage_prot_Q3TF25
   prot_pool → prot_Q3TF25  (cytoplasm)
   Genes: Atp5po

1121. usage_prot_Q3TF56
   prot_pool → prot_Q3TF56  (cytoplasm)
   Genes: Pigq

1122. usage_prot_Q3TFB5
   prot_pool → prot_Q3TFB5  (cytoplasm)
   Genes: Nans

1123. usage_prot_Q3TFH8
   prot_pool → prot_Q3TFH8  (cytoplasm)
   Genes: Pgm3

1124. usage_prot_Q3TFM8
   prot_pool → prot_Q3TFM8  (cytoplasm)
   Genes: H6pd

1125. usage_prot_Q3TFQ8
   prot_pool → prot_Q3TFQ8  (cytoplasm)
   Genes: Pygb

1126. usage_prot_Q3TG86
   prot_pool → prot_Q3TG86  (cytoplasm)
   Genes: Cyp11b1

1127. usage_prot_Q3TGH1
   prot_pool → prot_Q3TGH1  (cytoplasm)
   Genes: Nnt

1128. usage_prot_Q3THM1
   prot_pool → prot_Q3THM1  (cytoplasm)
   Genes: Uqcrc1

1129. usage_prot_Q3THQ0
   prot_pool → prot_Q3THQ0  (cytoplasm)
   Genes: Hexa

1130. usage_prot_Q3TI06
   prot_pool → prot_Q3TI06  (cytoplasm)
   Genes: Ugdh

1131. usage_prot_Q3TI27
   prot_pool → prot_Q3TI27  (cytoplasm)
   Genes: Prps1

1132. usage_prot_Q3TI34
   prot_pool → prot_Q3TI34  (cytoplasm)
   Genes: Gpx4

1133. usage_prot_Q3TIA9
   prot_pool → prot_Q3TIA9  (cytoplasm)
   Genes: Asns

1134. usage_prot_Q3TIE8
   prot_pool → prot_Q3TIE8  (cytoplasm)
   Genes: Dld

1135. usage_prot_Q3TIF7
   prot_pool → prot_Q3TIF7  (cytoplasm)
   Genes: Smyd3

1136. usage_prot_Q3TJ21
   prot_pool → prot_Q3TJ21  (cytoplasm)
   Genes: Pycr2

1137. usage_prot_Q3TJ66
   prot_pool → prot_Q3TJ66  (cytoplasm)
   Genes: Aldob

1138. usage_prot_Q3TJQ2
   prot_pool → prot_Q3TJQ2  (cytoplasm)
   Genes: Slc35b2

1139. usage_prot_Q3TJQ7
   prot_pool → prot_Q3TJQ7  (cytoplasm)
   Genes: Pygl

1140. usage_prot_Q3TLH6
   prot_pool → prot_Q3TLH6  (cytoplasm)
   Genes: Fabp5

1141. usage_prot_Q3TLJ6
   prot_pool → prot_Q3TLJ6  (cytoplasm)
   Genes: Coq3

1142. usage_prot_Q3TLK5
   prot_pool → prot_Q3TLK5  (cytoplasm)
   Genes: Abca4

1143. usage_prot_Q3TMA0
   prot_pool → prot_Q3TMA0  (cytoplasm)
   Genes: Slc16a3

1144. usage_prot_Q3TMR9
   prot_pool → prot_Q3TMR9  (cytoplasm)
   Genes: Slc12a5

1145. usage_prot_Q3TMU4
   prot_pool → prot_Q3TMU4  (cytoplasm)
   Genes: Cndp1

1146. usage_prot_Q3TN26
   prot_pool → prot_Q3TN26  (cytoplasm)
   Genes: Slc27a1

1147. usage_prot_Q3TN75
   prot_pool → prot_Q3TN75  (cytoplasm)
   Genes: Abcb4

1148. usage_prot_Q3TN91
   prot_pool → prot_Q3TN91  (cytoplasm)
   Genes: Abca3

1149. usage_prot_Q3TNA0
   prot_pool → prot_Q3TNA0  (cytoplasm)
   Genes: Cyp4b1

1150. usage_prot_Q3TNJ8
   prot_pool → prot_Q3TNJ8  (cytoplasm)
   Genes: Pik3cb

1151. usage_prot_Q3TNK0
   prot_pool → prot_Q3TNK0  (cytoplasm)
   Genes: Acmsd